One subsystem of AGORA 1.03 Dietzia cinnamea P4, a genome-scale metabolic model of Dietzia cinnamea P4: 27 reactions and 43 genes.

reaction | equation | compartment | EC | gene rule | PMID
6-phospho-beta-glucosidase | H2O + Salicin 6-phosphate -> 2-(Hydroxymethyl)phenol + D-Glucose 6-phosphate | cytosol | 3.2.1.86 | - | -
alpha-D-Glucose 6-phosphate ketol-isomerase | D-Glucose 6-phosphate <-> beta-D-glucose 6-phosphate | cytosol | 5.1.3.15, 5.3.1.9 | g.28335.CDS.880 | -
beta-D-Glucose 6-phosphate ketol-isomerase | beta-D-glucose 6-phosphate <-> D-Fructose 6-phosphate | cytosol | 5.3.1.9 | g.28335.CDS.880 | -
Phosphofructokinase | ATP + D-Fructose 6-phosphate -> ADP + D-Fructose 1,6-bisphosphate + H+ | cytosol | 2.7.1.11 | g.28335.CDS.3226 | -
Fructose-Bisphosphate Aldolase | D-Fructose 1,6-bisphosphate <-> Dihydroxyacetone phosphate + Glyceraldehyde 3-phosphate | cytosol | 4.1.2.13 | g.28335.CDS.51 | -
Triose-Phosphate Isomerase | Dihydroxyacetone phosphate <-> Glyceraldehyde 3-phosphate | cytosol | 5.3.1.1 | g.28335.CDS.1353 | -
Glyceraldehyde-3-Phosphate Dehydrogenase | Glyceraldehyde 3-phosphate + NAD+ + phosphate <-> 3-Phospho-D-glyceroyl phosphate + H+ + NADH | cytosol | 1.2.1.12, 1.2.1.59 | g.28335.CDS.1654 | -
Acylphosphatase | 3-Phospho-D-glyceroyl phosphate + H2O -> 3-Phospho-D-glycerate + H+ + phosphate | cytosol | 3.6.1.7 | g.28335.CDS.591 | -
Phosphoglycerate Kinase | 3-Phospho-D-glycerate + ATP <-> 3-Phospho-D-glyceroyl phosphate + ADP | cytosol | 2.7.2.3 | g.28335.CDS.1177 | -
Diphosphoglyceromutase | 3-Phospho-D-glyceroyl phosphate <-> 2,3-bisphosphonato-D-glycerate(5-) + H+ | cytosol | 5.4.2.4 | g.28335.CDS.362 | -
Phosphoglycerate Mutase | D-Glycerate 2-phosphate <-> 3-Phospho-D-glycerate | cytosol | 5.4.2.1, 5.4.2.11, 5.4.2.12 | g.28335.CDS.1752 or g.28335.CDS.1901 or g.28335.CDS.1969 or g.28335.CDS.779 or g.28335.CDS.2044 | -
Fructose-Bisphosphatase | D-Fructose 1,6-bisphosphate + H2O -> D-Fructose 6-phosphate + phosphate | cytosol | 3.1.3.11 | g.28335.CDS.2584 | -
Glucose-6-Phosphate Isomerase | D-Glucose 6-phosphate <-> D-Fructose 6-phosphate | cytosol | 5.3.1.9 | g.28335.CDS.880 | -
phosphoglucomutase | beta D-Glucose 1-phosphate <-> beta-D-glucose 6-phosphate | cytosol | - | g.28335.CDS.927 or g.28335.CDS.927 | -
Phosphoglucomutase | D-Glucose 1-phosphate <-> D-Glucose 6-phosphate | cytosol | 5.4.2.2, 5.4.2.5, 5.4.2.8 | g.28335.CDS.927 | -
alcohol dehydrogenase (ethanol) | ethanol + NAD+ <-> acetaldehyde + H+ + NADH | cytosol | 1.1.1.1, 1.1.1.71 | (g.28335.CDS.1981 or g.28335.CDS.3193 or g.28335.CDS.55 or g.28335.CDS.576 or g.28335.CDS.2677 or g.28335.CDS.1063) or (g.28335.CDS.3193 or g.28335.CDS.1981 or g.28335.CDS.55 or g.28335.CDS.576 or g.28335.CDS.1063 or g.28335.CDS.2677) | -
Aldehyde Dehydrogenase (Acetaldehyde, NAD) | acetaldehyde + H2O + NAD+ -> acetate + 2 H+ + NADH | cytosol | 1.2.1.3, 1.2.1.5 | g.28335.CDS.329 or g.28335.CDS.486 or g.28335.CDS.1813 or g.28335.CDS.970 or g.28335.CDS.2503 or g.28335.CDS.702 or g.28335.CDS.2885 | -
Acetyl Coenzyme A Synthetase | acetate + ATP + CoA -> Acetyl-CoA + AMP + Diphosphate | cytosol | 6.2.1.1 | g.28335.CDS.496 or g.28335.CDS.2239 or g.28335.CDS.1589 or g.28335.CDS.2738 | -
Enolase | D-Glycerate 2-phosphate <-> H2O + Phosphoenolpyruvate | cytosol | 4.2.1.11 | g.28335.CDS.225 or g.28335.CDS.2330 | -
Pyruvate Kinase | ADP + H+ + Phosphoenolpyruvate -> ATP + pyruvate | cytosol | 2.7.1.40 | g.28335.CDS.2556 | -
L-Lactate Dehydrogenase | (S)-lactate + NAD+ <-> H+ + NADH + pyruvate | cytosol | 1.1.1.27 | g.28335.CDS.1439 or g.28335.CDS.1439 | -
fructose-1-phosphate kinase | ATP + D-Fructose 1-phosphate -> ADP + D-Fructose 1,6-bisphosphate + H+ | cytosol | 2.7.1.56 | unknown gene and g.28335.CDS.1580 | -
glucose-1-phosphate adenylyltransferase | ATP + D-Glucose 1-phosphate + H+ -> ADP alpha-D-glucoside(2-) + Diphosphate | cytosol | 2.7.7.27 | (g.28335.CDS.1008 or g.28335.CDS.2936) and unknown gene | -
Hexokinase (D-Glucose:ATP) | ATP + D-glucose -> ADP + D-Glucose 6-phosphate + H+ | cytosol | 2.7.1.1, 2.7.1.2 | - | -
pyruvate dehydrogenase (dihydrolipoamide dehydrogenase) | dihydrolipoamide + NAD+ -> H+ + lipoamide + NADH | cytosol | - | g.28335.CDS.467 or g.28335.CDS.1993 | -
Phosphoenolpyruvate Carboxykinase (GTP) | GTP + Oxaloacetate -> CO2 + GDP + Phosphoenolpyruvate | cytosol | - | g.28335.CDS.1257 or g.28335.CDS.2269 | -
Phosphofructokinase | ATP + D-Tagatose 6-phosphate -> ADP + H+ + D-Tagatose 1,6-biphosphate | cytosol | 2.7.1.11, 2.7.1.144, 2.7.1.56 | (unknown gene and g.28335.CDS.1580) or g.28335.CDS.3226 | -

Genes: g.28335.CDS.496, g.28335.CDS.2239, g.28335.CDS.1589, g.28335.CDS.2738, g.28335.CDS.591, g.28335.CDS.1981, g.28335.CDS.3193, g.28335.CDS.55, g.28335.CDS.576, g.28335.CDS.2677, g.28335.CDS.1063, g.28335.CDS.329, g.28335.CDS.486, g.28335.CDS.1813, g.28335.CDS.970, g.28335.CDS.2503, g.28335.CDS.702, g.28335.CDS.2885, g.28335.CDS.362, g.28335.CDS.225, g.28335.CDS.2330, g.28335.CDS.51, g.28335.CDS.2584, g.28335.CDS.1580, g.28335.CDS.880, g.28335.CDS.1654, g.28335.CDS.1008, g.28335.CDS.2936, g.28335.CDS.1439, g.28335.CDS.467, g.28335.CDS.1993, g.28335.CDS.1257, g.28335.CDS.2269, g.28335.CDS.3226, g.28335.CDS.1177, g.28335.CDS.1752, g.28335.CDS.1901, g.28335.CDS.1969, g.28335.CDS.779, g.28335.CDS.2044, g.28335.CDS.927, g.28335.CDS.2556, g.28335.CDS.1353

Subsystem: Glycolysis/gluconeogenesis